One subsystem of Path2Models BMID000000142625, a genome-scale metabolic model of Staphylococcus aureus (strain TW20 / 0582): 23 reactions and 41 genes.
The model assigns no subsystems; reactions are grouped by the KEGG pathway of their KEGG reaction, so a group may be only a fragment of its pathway. Arrows are two-way because the pipeline did not curate directions.

1. Succinate:CoA ligase (ADP-forming), EC 6.2.1.4, 6.2.1.5
   ADP + phosphate + succinyl-CoA(5-) <-> CoA + succinate(2-) + ATP  (intracellular)
   Genes: SATW20_12390 or SATW20_12400

2. Succinate:(acceptor) oxidoreductase, EC 1.3.5.1, 1.3.99.1
   H(+) + succinate(2-) + FAD <-> H(+) + FADH2 + fumarate(2-)  (intracellular)
   Genes: SATW20_11410 or SATW20_11420 or SATW20_11430

3. (S)-malate hydro-lyase (fumarate-forming), EC 4.2.1.2
   H2O + fumarate(2-) <-> (S)-malate  (intracellular)
   Genes: SATW20_18450

4. succinyl-CoA:malate CoA-transferase, EC 2.8.3.-
   succinyl-CoA(5-) + (S)-malate <-> (S)-malyl-CoA + succinate(2-)  (intracellular)
   Genes: SATW20_12390 or SATW20_12400

5. isocitrate hydro-lyase (cis-aconitate-forming), EC 4.2.1.3
   H2O + cis-aconitate(3-) <-> isocitrate(3-)  (intracellular)
   Genes: SATW20_13510

6. Isocitrate:NADP+ oxidoreductase (decarboxylating), EC 1.1.1.42
   CO(2) + 2-oxoglutarate + NADPH <-> NADP(+) + isocitrate(3-)  (intracellular)
   Genes: SATW20_16840

7. 5,10-methylenetetrahydrofolate:NADP+ oxidoreductase, EC 1.5.1.5
   (6R)-5,10-methylenetetrahydrofolate + NADP(+) <-> (6R)-5,10-methenyltetrahydrofolate + NADPH  (intracellular)
   Genes: SATW20_10590

8. 5,10-Methenyltetrahydrofolate 5-hydrolase (decyclizing), EC 3.5.4.9, 6.3.4.3
   H2O + (6R)-5,10-methenyltetrahydrofolate <-> H(+) + 10-formyltetrahydrofolate(2-)  (intracellular)
   Genes: SATW20_10590

9. Formate:tetrahydrofolate ligase (ADP-forming), EC 3.5.4.9, 6.3.4.3
   ATP + formate + (6S)-5,6,7,8-tetrahydrofolate <-> 10-formyltetrahydrofolate(2-) + ADP + phosphate  (intracellular)
   Genes: SATW20_17220 or SATW20_10680 or SATW20_10690

10. formate:NADP+ oxidoreductase, EC 1.2.1.2, 1.2.1.43
   formate + NADP(+) <-> CO(2) + NADPH  (intracellular)
   Genes: SATW20_01870 or SATW20_24400

11. 2-oxoglutarate:ferredoxin oxidoreductase (decarboxylating), EC 1.2.7.3
   2 H(+) + CO(2) + 2 reduced ferredoxin + succinyl-CoA(5-) <-> CoA + 2 oxidized ferredoxin + 2-oxoglutarate  (intracellular)
   Genes: SATW20_12830 or SATW20_12840 or SATW20_10910 or SATW20_14130 or SATW20_14140 or SATW20_15150

12. pyruvate:ferredoxin 2-oxidoreductase (CoA-acetylating), EC 1.2.7.-, 1.2.7.1
   H(+) + CO(2) + reduced ferredoxin + acetyl-CoA(4-) <-> CoA + oxidized ferredoxin + pyruvate  (intracellular)
   Genes: SATW20_02260 or SATW20_10880 or SATW20_10890 or SATW20_10900 or SATW20_10910 or SATW20_15150

13. Pyruvate:carbon-dioxide ligase (ADP-forming), EC 6.4.1.1
   pyruvate + ATP + bicarbonate <-> H(+) + oxaloacetate + ADP + phosphate  (intracellular)
   Genes: SATW20_11090

14. acetyl-CoA:oxaloacetate C-acetyltransferase [(pro-S)-carboxymethyl-forming, ADP-phosphorylating], EC 2.3.3.8, 4.1.3.6
   CoA + citrate + ATP <-> acetyl-CoA(4-) + oxaloacetate + ADP + phosphate  (intracellular)
   Genes: SATW20_16850

15. Acetate:CoA ligase (AMP-forming), EC 6.2.1.1
   diphosphate(3-) + AMP + acetyl-CoA(4-) <-> CoA + acetate + ATP  (intracellular)
   Genes: SATW20_17230 or SATW20_27470

16. ATP:acetate phosphotransferase, EC 2.7.2.1, 2.7.2.15
   acetyl phosphate(2-) + ADP <-> acetate + ATP  (intracellular)
   Genes: SATW20_17020

17. Acetyl-CoA:acetyl-CoA C-acetyltransferase, EC 2.3.1.16, 2.3.1.9
   CoA + acetoacetyl-CoA(4-) <-> 2 acetyl-CoA(4-)  (intracellular)
   Genes: SATW20_04220 or SATW20_06450

18. acetyl-CoA:phosphate acetyltransferase, EC 2.3.1.8
   CoA + acetyl phosphate(2-) <-> acetyl-CoA(4-) + phosphate  (intracellular)
   Genes: SATW20_06570

19. Acetyl-CoA:carbon-dioxide ligase (ADP-forming), EC 6.4.1.2
   H(+) + malonyl-CoA(5-) + ADP + phosphate <-> acetyl-CoA(4-) + ATP + bicarbonate  (intracellular)
   Genes: SATW20_15230 or SATW20_15240 or SATW20_16010 or SATW20_16020 or SATW20_16910 or SATW20_16920

20. phosphate:oxaloacetate carboxy-lyase (adding phosphate;phosphoenolpyruvate-forming), EC 4.1.1.31
   H(+) + oxaloacetate + phosphate <-> CO(2) + H2O + phosphoenolpyruvate  (intracellular)
   Genes: SATW20_17800

21. ATP:pyruvate,water phosphotransferase, EC 2.7.9.2
   H2O + pyruvate + ATP <-> 2 H(+) + AMP + phosphoenolpyruvate + phosphate  (intracellular)
   Genes: SATW20_16890

22. citrate hydro-lyase (cis-aconitate-forming), EC 4.2.1.3, 4.2.1.4
   H2O + cis-aconitate(3-) <-> citrate  (intracellular)
   Genes: SATW20_13510

23. (S)-3-Hydroxybutanoyl-CoA:NAD+ oxidoreductase, EC 1.1.1.157, 1.1.1.211, 1.1.1.35
   H(+) + NADH(2-) + acetoacetyl-CoA(4-) <-> (S)-3-hydroxybutanoyl-CoA(4-) + NAD(+)  (intracellular)
   Genes: SATW20_02330

Genes: SATW20_17230, SATW20_27470, SATW20_12830, SATW20_12840, SATW20_10910, SATW20_14130, SATW20_14140, SATW20_15150, SATW20_12390, SATW20_12400, SATW20_18450, SATW20_13510, SATW20_11090, SATW20_02330, SATW20_04220, SATW20_06450, SATW20_06570, SATW20_17020, SATW20_16840, SATW20_15230, SATW20_15240, SATW20_16010, SATW20_16020, SATW20_16910, SATW20_16920, SATW20_11410, SATW20_11420, SATW20_11430, SATW20_10590, SATW20_17220, SATW20_10680, SATW20_10690, SATW20_02260, SATW20_10880, SATW20_10890, SATW20_10900, SATW20_16850, SATW20_17800, SATW20_16890, SATW20_01870, SATW20_24400

Subsystem: Carbon fixation pathways in prokaryotes